One subsystem of AGORA2 Salmonella enterica subsp enterica serovar Newport str CVM 19470, a genome-scale metabolic model of Salmonella enterica subsp enterica serovar Newport str CVM 19470, version 2.01: 9 reactions and 11 genes.

reaction | equation | compartment | EC | gene rule | PMID
4 hydroxybenzoate carboxy lyase phenol forming | 4-hydroxybenzoate + H+ ⇌ CO2 + Phenol | cytosol | - | SEEN470_RS25545 | -
Aryl dialkyl phosphate hydrolase | Aryl dialkyl phosphate + H2O ⇌ Dialkyl phosphate + H+ + Phenol | cytosol | - | WP_001530701.1 or SEEN470_RS43805 | -
4-Nitrophenyl phosphate phosphohydrolase | 4-nitrophenyl phosphate(2-) + H2O → H+ + phosphate + 4-Hydroxynitrobenzene, p-Nitrophenol | cytosol | 3.1.3.1, 3.1.3.2, 3.1.3.41 | WP_000985570.1 or WP_031606651.1 or WP_000217910.1 | -
ATP:anthranilate N-adenylyltransferase | anthranilate + ATP ⇌ N-Adenylylanthranilate + Diphosphate | cytosol | - | SEEN470_RS27150 | -
4-aminobenzoate,NADPH:oxygen oxidoreductase (1-hydroxylating, decarboxylating) | 4-Aminobenzoate + 2 H+ + NADPH + O2 → 4-Aminophenol + CO2 + H2O + NADP+ | cytosol | - | SEEN470_RS31630 | -
4-aminobenzoate,NADH:oxygen oxidoreductase (1-hydroxylating, decarboxylating) | 4-Aminobenzoate + 2 H+ + NADH + O2 → 4-Aminophenol + CO2 + H2O + NAD+ | cytosol | - | SEEN470_RS31630 | -
Acylamide aminohydrolase | Benzamide + H2O → benzoate + Ammonium | cytosol | 3.5.1.4 | SEEN470_RS43190 | -
Dihydrophloroglucinol hydrolase | Dihydrophloroglucinol + H2O ⇌ 3-Hydroxy-5-oxohexanoate + H+ | cytosol | - | SEEN470_RS34840 | -
Mandelonitrile benzaldehyde-lyase | Benzaldehyde cyanohydrin ⇌ Benzaldehyde + hydrogen cyanide | cytosol | - | WP_001186147.1 | -

Genes: SEEN470_RS25545, WP_000985570.1, WP_031606651.1, WP_000217910.1, SEEN470_RS27150, SEEN470_RS31630, WP_001530701.1, SEEN470_RS43805, SEEN470_RS43190, SEEN470_RS34840, WP_001186147.1

Subsystem: Aminobenzoate degradation